1958780.3 (emmamglass/ProbioticsAndWomensHealth): Tyrosine metabolism
Organism: Clostridium merdae
8 reactions and 6 genes.
The model file names no subsystems; reactions are grouped by the subsystem or pathway that their identifiers have in BiGG, VMH, KEGG or MetaCyc, so a group may be only a fragment of its pathway.
Identifiers like csh:Closa_3648 are KEGG genes, often of other species, which seem to stand in for this genome's matching genes.

- O2 + L-Dopa → 4-(L-Alanin-3-yl)-2-hydroxy-cis,cis-muconate 6-semialdehyde + H+ in the cytosol. 3,4-Dihydroxy-L-Phenylalanine:Oxygen 4,5-Oxidoreductase (Recyclizing) (EC 1.13.11.-, 1.13.11.29), encoded by csh:Closa_3648.
- 4-Hydroxyphenylacetaldehyde + NADH + H+ ⇌ Tyrosol + NAD in the cytosol. 4-Hydroxyphenylethanol:NAD+ oxidoreductase (EC 1.1.1.1, 1.1.1.90), encoded by csq:CSCA_4448.
- 3,4-Dihydroxymandelaldehyde + NADH + H+ ⇌ 3,4-Dihydroxyphenylethyleneglycol + NAD in the cytosol. 3,4-Dihydroxyphenylglycolaldehyde Reductase (EC 1.1.1.1), encoded by bpw:WESB_2104 or cpy:Cphy_3925 or rle:pRL100135.
- Gentisate + O2 → Maleylpyruvate + H+ in the cytosol. Gentisate:oxygen 1,2-oxidoreductase (decyclizing) (EC 1.13.11.4), encoded by hbc:AEM38_03205.
- 2 p-hydroxyphenylpyruvate + O2 → 2 4-Hydroxyphenylacetate + 2 CO2 in the cytosol. 4-Hydroxyphenylpyruvate:oxygen oxidoreductase (decarboxylating) (EC 1.2.3.13), no gene assigned.
- O2 + Homogentisate → 4-Maleylacetoacetate + H+ in the cytosol. Homogentisate:oxygen 1,2-oxidoreductase (decyclizing) (EC 1.13.11.5), no gene assigned.
- 4-Maleylacetoacetate ⇌ Fumarylacetoacetate in the cytosol. 4-Maleylacetoacetate cis-trans-isomerase (EC 5.2.1.2), no gene assigned.
- Fumarylacetoacetate + H2O → H+ + Fumarate + Acetoacetate in the cytosol. 4-Fumarylacetoacetate Fumarylhydrolase (EC 3.7.1.2), no gene assigned.

Genes: csh:Closa_3648, csq:CSCA_4448, bpw:WESB_2104, cpy:Cphy_3925, rle:pRL100135, hbc:AEM38_03205